# Cardiolipin Biosynthesis CL(a-13:0/a-13:0/i-16:0/18:2(9Z,11Z))[rac] (SMP0408041)

Organism: Mus musculus
Category: Metabolite Pathway / Metabolic

## Description
Cardiolipin (CL) is an important component of the inner mitochondrial membrane where it constitutes about 20% of the total lipid composition. It is essential for the optimal function of numerous enzymes that are involved in mitochondrial energy metabolism (Wikipedia). Cardiolipin biosynthesis occurs mainly in the mitochondria, but there also exists an alternative synthesis route for CDP-diacylglycerol that takes place in the endoplasmic reticulum. This second route may supplement this pathway. All membrane-localized enzymes are coloured dark green in the image. First, dihydroxyacetone phosphate (or glycerone phosphate) from glycolysis is used by the cytosolic enzyme glycerol-3-phosphate dehydrogenase [NAD(+)] to synthesize sn-glycerol 3-phosphate. Second, the mitochondrial outer membrane enzyme glycerol-3-phosphate acyltransferase esterifies an acyl-group to the sn-1 position of sn-glycerol 3-phosphate to form 1-acyl-sn-glycerol 3-phosphate (lysophosphatidic acid or LPA). Third, the enzyme 1-acyl-sn-glycerol-3-phosphate acyltransferase converts LPA into phosphatidic acid (PA or 1,2-diacyl-sn-glycerol 3-phosphate) by esterifying an acyl-group to the sn-2 position of the glycerol backbone. PA is then transferred to the inner mitochondrial membrane to continue cardiolipin synthesis. Fourth, magnesium-dependent phosphatidate cytidylyltransferase catalyzes the conversion of PA into CDP-diacylglycerol. Fifth, CDP-diacylglycerol--glycerol-3-phosphate 3-phosphatidyltransferase synthesizes phosphatidylglycerophosphate (PGP). Sixth, phosphatidylglycerophosphatase and protein-tyrosine phosphatase dephosphorylates PGP to form phosphatidylglycerol (PG). Last, cardiolipin synthase catalyzes the synthesis of cardiolipin by transferring a phosphatidyl group from a second CDP-diacylglycerol to PG. It requires a divalent metal cation cofactor.

## Reactions among these elements
1. Dihydroxyacetone phosphate + NADH => Glycerol 3-phosphate + NAD; catalysed by Glycerol-3-phosphate dehydrogenase [NAD(+)], cytoplasmic (Gpd1)
2. Anteisotridecanoyl-CoA + Glycerol 3-phosphate => Coenzyme A + LysoPA(a-13:0/0:0); catalysed by Glycerol-3-phosphate acyltransferase
3. LysoPA(a-13:0/0:0) + Anteisotridecanoyl-CoA => PA(a-13:0/a-13:0) + Coenzyme A; catalysed by 1-Acyl-sn-glycerol-3-phosphate acyltransferase epsilon
4. Cytidine triphosphate + PA(a-13:0/a-13:0) => Pyrophosphate + CDP-DG(a-13:0/a-13:0); catalysed by Phosphatidate cytidylyltransferase 2
5. CDP-DG(a-13:0/a-13:0) + Glycerol 3-phosphate => PGP(a-13:0/a-13:0) + Cytidine monophosphate; catalysed by CDP-diacylglycerol--glycerol-3-phosphate 3-phosphatidyltransferase, mitochondrial

## Proteins
Glycerol-3-phosphate dehydrogenase [NAD(+)], cytoplasmic (Gpd1, P13707); Glycerol-3-phosphate dehydrogenase [NAD(+)], cytoplasmic (Gpd1, Q5DTS5); 1-Acyl-sn-glycerol-3-phosphate acyltransferase epsilon (Agpat5, Q9D1E8); 1-acyl-sn-glycerol-3-phosphate acyltransferase epsilon (Agpat5, Q8CGN6); Phosphatidate cytidylyltransferase 2 (Cds2, Q99L43); Phosphatidate cytidylyltransferase 2 (Cds2, Q6NSU1); CDP-diacylglycerol--glycerol-3-phosphate 3-phosphatidyltransferase, mitochondrial (Pgs1, Q8BHF7); CDP-diacylglycerol--glycerol-3-phosphate 3-phosphatidyltransferase, mitochondrial (Pgs1, Q8R4R7); Phosphatidylglycerophosphatase and protein-tyrosine phosphatase 1 (Ptpmt1, Q66GT5); Phosphatidylglycerophosphatase and protein-tyrosine phosphatase 1 (Ptpmt1, Q9D622); Glycerol-3-phosphate acyltransferase; Cardiolipin synthase

## Genes in the diagram
Gpam, Crls1

## Metabolites
Anteisotridecanoyl-CoA; CDP-DG(a-13:0/a-13:0); CDP-DG(i-16:0/18:2(9Z,11Z)); Coenzyme A; Cytidine monophosphate; Cytidine triphosphate; Dihydroxyacetone phosphate; Glycerol 3-phosphate; Hydrogen Ion; LysoPA(a-13:0/0:0); NAD; NADH; PA(a-13:0/a-13:0); PG(16:0/16:0); PGP(a-13:0/a-13:0); Phosphate; Pyrophosphate; Water

## References
PMID 3027100, PMID 3755721, PMID 3015943, PMID 1721057, PMID 16682971, PMID 16141072